Valine, leucine and isoleucine degradation in Lactiplantibacillus plantarum
Subsystem of Lactobacillus plantarum strain MHO2.4 (Tjmoutinho/Lactobacillus), a genome-scale metabolic model of Lactiplantibacillus plantarum. It holds 3 reactions and 1 gene.
The model file names no subsystems; reactions are grouped by the subsystem or pathway that their identifiers have in BiGG, VMH, KEGG or MetaCyc, so a group may be only a fragment of its pathway.

reaction | equation | compartment | EC | gene rule | PMID
L-Isoleucine:2-oxoglutarate aminotransferase | 2-Oxoglutarate + L-Isoleucine <-> L-Glutamate + 3MOP | cytosol | 2.6.1.42 | 1590_._336_._peg_._2208 | -
L-Valine:2-oxoglutarate aminotransferase | 2-Oxoglutarate + L-Valine <-> L-Glutamate + 3-Methyl-2-oxobutanoate | cytosol | 2.6.1.42, 2.6.1.6 | 1590_._336_._peg_._2208 | -
L-Leucine:2-oxoglutarate aminotransferase | 2-Oxoglutarate + L-Leucine <-> L-Glutamate + 4MOP | cytosol | 2.6.1.42, 2.6.1.6, 2.6.1.67 | 1590_._336_._peg_._2208 | -